beta-Alanine metabolism in Blautia sp. UBA2945
Subsystem of 1946118.0 (lanl/friendlyNets), a genome-scale metabolic model of Blautia sp. UBA2945. It holds 3 reactions and 3 genes.
The model file names no subsystems; reactions are grouped by the subsystem or pathway that their identifiers have in BiGG, VMH, KEGG or MetaCyc, so a group may be only a fragment of its pathway.

reaction | equation | compartment | EC | gene rule | PMID
L-aspartate 1-carboxy-lyase (beta-alanine-forming) | L-Aspartate + H+ => beta-Alanine + CO2 | cytosol | 4.1.1.11, 4.1.1.15 | WP_021652727.1 | -
3-aminopropanal:NAD+ oxidoreductase | NADH + 2 H+ + beta-Alanine <=> 3-Aminopropanal + H2O + NAD | cytosol | 1.2.1.-, 1.2.1.19, 1.2.1.3 | WP_021652166.1 | -
(R)-Pantoate:beta-alanine ligase (AMP-forming) | ATP + beta-Alanine + Pantoate => PPi + AMP + 2 H+ + PAN | cytosol | 6.3.2.1 | WP_044962231.1 | -

Genes: WP_021652727.1, WP_021652166.1, WP_044962231.1